# Lysine biosynthesis - Paenibacillus sp. S25
KEGG pathway pasb00300
Organism: Paenibacillus sp. S25 (Prokaryotes > Bacteria > Bacilli > Paenibacillus)
Projected from a reference pathway through KEGG orthologs, so not all of it need apply to this organism.
Only part of this genome's gene assignments is listed here.
Class: Metabolism > Amino acid metabolism

Reactions:
* (2S,4S)-4-Hydroxy-2,3,4,5-tetrahydrodipicolinate => 2,3,4,5-Tetrahydrodipicolinate. 2,3,4,5-Tetrahydrodipicolinate + NAD+ + H2O <=> (2S,4S)-4-Hydroxy-2,3,4,5-tetrahydrodipicolinate + NADH + H+ (R04198, EC 1.17.1.8). Catalysed by 4-hydroxy-tetrahydrodipicolinate reductase: dapB (KAI37_03091).
* (2S,4S)-4-Hydroxy-2,3,4,5-tetrahydrodipicolinate => 2,3,4,5-Tetrahydrodipicolinate. 2,3,4,5-Tetrahydrodipicolinate + NADP+ + H2O <=> (2S,4S)-4-Hydroxy-2,3,4,5-tetrahydrodipicolinate + NADPH + H+ (R04199, EC 1.17.1.8). Catalysed by 4-hydroxy-tetrahydrodipicolinate reductase: dapB.
